A KEGG organism pathway
Organism: Streptococcus suis ST3 (serotype 3) (Prokaryotes > Bacteria > Bacilli > Streptococcus)
Projected from a reference pathway through KEGG orthologs, so not all of it need apply to this organism.

Genes
trcF (SSUST3_0008): transcription-repair coupling factor [K03723; EC 5.6.2.4]
uvrA (SSUST3_1661): UvrABC system protein A (UvrA protein) [K03701]
uvrB (SSUST3_1058): UvrABC system protein B (UvrB protein) [K03702]
uvrC (SSUST3_0890): UvrABC system protein C [K03703]
SSUST3_0880: superfamily I DNA/RNA helicase [K03657; EC 5.6.2.4]
polA (SSUST3_0604): DNA polymerase I [K02335; EC 2.7.7.7]
ligA (SSUST3_1199): NAD-dependent DNA ligase LigA [K01972; EC 6.5.1.2]

The pathway described above: Nucleotide excision repair - Streptococcus suis ST3 (serotype 3)
KEGG pathway sst03420
Class: Genetic Information Processing > Replication and repair

Nucleotide excision repair (NER) is a mechanism to recognize and repair bulky DNA damage caused by compounds, environmental carcinogens, and exposure to UV-light. In humans hereditary defects in the NER pathway are linked to at least three diseases: xeroderma pigmentosum (XP), Cockayne syndrome (CS), and trichothiodystrophy (TTD). The repair of damaged DNA involves at least 30 polypeptides within two different sub-pathways of NER known as transcription-coupled repair (TCR-NER) and global genome repair (GGR-NER). TCR refers to the expedited repair of lesions located in the actively transcribed strand of genes by RNA polymerase II (RNAP II). In GGR-NER the first step of damage recognition involves XPC-hHR23B complex together with XPE complex (in prokaryotes, uvrAB complex). The following steps of GGR-NER and TCR-NER are similar.
